Transport in Blautia wexlerae DSM 19850
Subsystem of . (ModelSEED/MicrobiomeNotebooks), a genome-scale metabolic model of Blautia wexlerae DSM 19850. It holds 110 reactions and 189 genes.
The model file names no subsystems; reactions are grouped by the subsystem or pathway that their identifiers have in BiGG, VMH, KEGG or MetaCyc, so a group may be only a fragment of its pathway.

reaction | equation | compartment | EC | gene rule | PMID
rxn05625_c0: nitrite transport in via proton symport, reversible | H+ [extracellular] + Nitrite [extracellular] <-> H+ [cytosol] + Nitrite [cytosol] | several | - | NMGHJI_06700 or NMGHJI_06700 | -
rxn05667_c0: Urea transport via facilitate diffusion | Urea [extracellular] <-> Urea [cytosol] | several | - | NMGHJI_18470 | -
rxn05162_c0: D-galactose transport via ABC system | H2O [cytosol] + ATP [cytosol] + Galactose [extracellular] -> ADP [cytosol] + Phosphate [cytosol] + H+ [cytosol] + Galactose [cytosol] | several | - | NMGHJI_00795 | -
rxn05614_c0: L-methionine R-oxide transport via ABC system | H2O [cytosol] + ATP [cytosol] + L-methionine R-oxide [extracellular] -> ADP [cytosol] + Phosphate [cytosol] + H+ [cytosol] + L-methionine R-oxide [cytosol] | several | - | NMGHJI_14980 and NMGHJI_14975 | -
rxn10344_c0: Lead (Pb+2) ABC transporter | H2O [cytosol] + ATP [cytosol] + Pb [cytosol] -> ADP [cytosol] + Phosphate [cytosol] + H+ [cytosol] + Pb [extracellular] | several | - | NMGHJI_00625 or NMGHJI_09380 or NMGHJI_09395 or NMGHJI_10645 or NMGHJI_16390 or NMGHJI_16400 or NMGHJI_20825 | -
rxn05167_c0: D-xylose transport via ABC system | H2O [cytosol] + ATP [cytosol] + Xylose [extracellular] -> ADP [cytosol] + Phosphate [cytosol] + H+ [cytosol] + Xylose [cytosol] | several | - | NMGHJI_16695 and NMGHJI_19135 and NMGHJI_19130 and (NMGHJI_05065 or NMGHJI_19140) | -
rxn05671_c0: D-xylose transport in via proton symport | H+ [extracellular] + Xylose [extracellular] <-> H+ [cytosol] + Xylose [cytosol] | several | - | NMGHJI_11970 or NMGHJI_20940 | -
rxn05647_c0: salicin transport via PEP:Pyr PTS | Phosphoenolpyruvate [cytosol] + Salicin [extracellular] <-> Pyruvate [cytosol] + Salicin-6P [cytosol] | several | - | (NMGHJI_11615 or NMGHJI_12430) and NMGHJI_12435 | -
rxn05569_c0: D-glucosamine transport via PEP:Pyr PTS | Phosphoenolpyruvate [cytosol] + GLUM [extracellular] <-> Pyruvate [cytosol] + D-Glucosamine phosphate [cytosol] | several | - | (NMGHJI_11615 or NMGHJI_12430) and NMGHJI_12435 | -
rxn05560_c0: D-fructose transport via PEP:Pyr PTS | Phosphoenolpyruvate [cytosol] + D-Fructose [extracellular] <-> Pyruvate [cytosol] + D-fructose-1-phosphate [cytosol] | several | - | NMGHJI_11920 and NMGHJI_11920 and NMGHJI_12435 and NMGHJI_11920 and (NMGHJI_11615 or NMGHJI_12430) | -
rxn05617_c0: mannitol transport via PEP:Pyr PTS | Phosphoenolpyruvate [cytosol] + D-Mannitol [extracellular] <-> Pyruvate [cytosol] + D-mannitol-1-phosphate [cytosol] | several | - | (NMGHJI_11615 or NMGHJI_12430) and NMGHJI_12435 | -
rxn05607_c0: maltose transport via PEP:Pyr PTS | Phosphoenolpyruvate [cytosol] + Maltose [extracellular] <-> Pyruvate [cytosol] + maltose-6-phosphate [cytosol] | several | - | (NMGHJI_11615 or NMGHJI_12430) and NMGHJI_12435 | -
rxn05655_c0: sucrose transport via PEP:Pyr PTS | Phosphoenolpyruvate [cytosol] + Sucrose [extracellular] <-> Pyruvate [cytosol] + 6-Phosphosucrose [cytosol] | several | - | NMGHJI_00220 and NMGHJI_00220 and NMGHJI_12435 and NMGHJI_00220 and (NMGHJI_11615 or NMGHJI_12430) | -
rxn05567_c0: Galactitol transport via PEP:Pyr PTS | Phosphoenolpyruvate [cytosol] + Dulcose [extracellular] <-> Pyruvate [cytosol] + Galactitol 1-phosphate [cytosol] | several | - | (NMGHJI_11615 or NMGHJI_12430) and NMGHJI_12435 | -
rxn05485_c0: N-Acetyl-D-glucosamine transport via PEP:Pyr PTS | Phosphoenolpyruvate [cytosol] + N-Acetyl-D-glucosamine [extracellular] <-> Pyruvate [cytosol] + N-Acetyl-D-glucosamine 6-phosphate [cytosol] | several | - | (NMGHJI_11615 or NMGHJI_12430) and NMGHJI_12435 | -
rxn05501_c0: arbutin transport via PEP:Pyr PTS | Phosphoenolpyruvate [cytosol] + Ursin [extracellular] <-> Pyruvate [cytosol] + Arbutin-6P [cytosol] | several | - | (NMGHJI_11615 or NMGHJI_12430) and NMGHJI_12435 | -
rxn05610_c0: D-mannose transport via PEP:Pyr PTS | Phosphoenolpyruvate [cytosol] + D-Mannose [extracellular] <-> Pyruvate [cytosol] + D-mannose-6-phosphate [cytosol] | several | - | (NMGHJI_11615 or NMGHJI_12430) and NMGHJI_12435 | -
rxn02005_c0: trehalose transport via PEP:Pyr PTS | Phosphoenolpyruvate [cytosol] + TRHL [extracellular] <-> Pyruvate [cytosol] + Trehalose 6-phosphate [cytosol] | several | - | (NMGHJI_11615 or NMGHJI_12430) and NMGHJI_12435 | -
rxn05518_c0: cellobiose transport via PEP:Pyr PTS | Phosphoenolpyruvate [cytosol] + CELB [extracellular] <-> Pyruvate [cytosol] + cellobiose 6-phoshate [cytosol] | several | - | NMGHJI_07965 and NMGHJI_07955 and NMGHJI_07960 and NMGHJI_07965 | -
rxn05469_c0: pyruvate reversible transport via proton symport | Pyruvate [extracellular] + H+ [extracellular] <-> Pyruvate [cytosol] + H+ [cytosol] | several | - | - | -
rxn05513_c0: calcium efflux  via ABC system | H2O [cytosol] + ATP [cytosol] + Ca2+ [cytosol] -> ADP [cytosol] + Phosphate [cytosol] + Ca2+ [extracellular] + H+ [cytosol] | several | 3.6.3.-, 3.6.3.8, 7.2.2.h | NMGHJI_12910 | -
rxn05514_c0: calcium transport in/out via proton antiporter | Ca2+ [cytosol] + H+ [extracellular] <-> Ca2+ [extracellular] + H+ [cytosol] | several | 2.A.19.-.- | NMGHJI_18770 | -
rxn05221_c0: Na+/Proline-L symporter | L-Proline [extracellular] + Na+ [extracellular] <-> L-Proline [cytosol] + Na+ [cytosol] | several | - | NMGHJI_06520 | -
rxn05516_c0: Cadmium-translocating P-type ATPase | H2O [cytosol] + ATP [cytosol] + Cd2+ [cytosol] -> ADP [cytosol] + Phosphate [cytosol] + H+ [cytosol] + Cd2+ [extracellular] | several | 3.6.3.3, 3.6.3.46, 3.A.3.-.- | NMGHJI_00625 or NMGHJI_09380 or NMGHJI_09395 or NMGHJI_10645 or NMGHJI_16390 or NMGHJI_16400 or NMGHJI_20825 | -
rxn05298_c0: Na+/glutamate symport | L-Glutamate [extracellular] + Na+ [extracellular] <-> L-Glutamate [cytosol] + Na+ [cytosol] | several | - | NMGHJI_07205 or NMGHJI_19070 or NMGHJI_19120 | -
rxn05297_c0: GLUt2 | L-Glutamate [extracellular] + H+ [extracellular] <-> L-Glutamate [cytosol] + H+ [cytosol] | several | - | NMGHJI_07205 | -
rxn05161_c0: nonpolar-amino-acid-transporting ATPase | H2O [cytosol] + ATP [cytosol] + L-Leucine [extracellular] -> ADP [cytosol] + Phosphate [cytosol] + H+ [cytosol] + L-Leucine [cytosol] | several | 3.6.3.22 | NMGHJI_16795 and NMGHJI_16800 and NMGHJI_16790 and NMGHJI_16810 and NMGHJI_16805 | -
rxn05526_c0: chromate transport out via proton antiport | H+ [extracellular] + chromate [cytosol] <-> H+ [cytosol] + chromate [extracellular] | several | 2.A.51.-.- | NMGHJI_20925 or NMGHJI_21355 or NMGHJI_21360 | -
rxn05539_c0: oligopeptide-transporting ATPase | H2O [cytosol] + ATP [cytosol] + Cys-Gly [extracellular] -> ADP [cytosol] + Phosphate [cytosol] + H+ [cytosol] + Cys-Gly [cytosol] | several | 3.6.3.23, 3.A.1.5.- | NMGHJI_17975 and NMGHJI_00835 and NMGHJI_00840 and (NMGHJI_00825 or NMGHJI_16040) and (NMGHJI_00820 or NMGHJI_16045) | -
rxn12405_c0: transport of (r)-3-hydroxybutanoate [extraorganism-cytosol](passive) | (R)-3-Hydroxybutanoate [extracellular] <-> (R)-3-Hydroxybutanoate [cytosol] | several | - | NMGHJI_17880 | -
rxn05466_c0: Ammonia transport via diffusion | NH3 [extracellular] <-> NH3 [cytosol] | several | - | NMGHJI_06815 | -
rxn05174_c0: nickel transport via ABC system | H2O [cytosol] + ATP [cytosol] + Ni2+ [extracellular] -> ADP [cytosol] + Phosphate [cytosol] + H+ [cytosol] + Ni2+ [cytosol] | several | 3.6.3.24, 7.2.2.i | NMGHJI_00500 and NMGHJI_17980 | -
rxn05585_c0: hexanesulfonate transport via ABC system | H2O [cytosol] + ATP [cytosol] + hexanesulfonate [extracellular] -> ADP [cytosol] + Phosphate [cytosol] + H+ [cytosol] + hexanesulfonate [cytosol] | several | - | NMGHJI_13405 or NMGHJI_13705 | -
rxn05595_c0: potassium irreversible transport via proton symporter | H+ [extracellular] + K+ [extracellular] <-> H+ [cytosol] + K+ [cytosol] | several | 2.A.37.-.- | NMGHJI_14425 or NMGHJI_14420 | -
rxn05145_c0: phosphate-transporting ATPase | H2O [cytosol] + ATP [cytosol] + Phosphate [extracellular] -> ADP [cytosol] + 2 Phosphate [cytosol] + H+ [cytosol] | several | 3.6.3.27, 3.A.1.7.-, 7.3.2.1 | (NMGHJI_18400 and NMGHJI_18410 and NMGHJI_18395 and NMGHJI_18405) or NMGHJI_00485 or NMGHJI_01900 or NMGHJI_02805 or NMGHJI_03310 or NMGHJI_03390 or NMGHJI_03770 or NMGHJI_03800 or NMGHJI_04160 or NMGHJI_04255 or NMGHJI_04455 or NMGHJI_05255 or NMGHJI_06155 or NMGHJI_06865 or NMGHJI_07495 or NMGHJI_07640 or NMGHJI_08050 or NMGHJI_09700 or NMGHJI_09815 or NMGHJI_09825 or NMGHJI_10940 or NMGHJI_10985 or NMGHJI_10990 or NMGHJI_11335 or NMGHJI_11415 or NMGHJI_12565 or NMGHJI_12990 or NMGHJI_13400 or NMGHJI_13700 or NMGHJI_15330 or NMGHJI_15640 or NMGHJI_16025 or NMGHJI_16030 or NMGHJI_16455 or NMGHJI_16475 or NMGHJI_16685 or NMGHJI_17600 or NMGHJI_18440 or NMGHJI_19365 or NMGHJI_19865 or NMGHJI_19985 or NMGHJI_21640 | -
rxn05219_c0: nonpolar-amino-acid-transporting ATPase | H2O [cytosol] + ATP [cytosol] + L-Methionine [extracellular] -> ADP [cytosol] + Phosphate [cytosol] + L-Methionine [cytosol] + H+ [cytosol] | several | 3.6.3.22 | NMGHJI_14985 and NMGHJI_14975 and NMGHJI_14980 | -
rxn05552_c0: ethanesulfonate transport via ABC system | H2O [cytosol] + ATP [cytosol] + ethanesulfonate [extracellular] -> ADP [cytosol] + Phosphate [cytosol] + H+ [cytosol] + ethanesulfonate [cytosol] | several | - | NMGHJI_13405 or NMGHJI_13705 | -
rxn05172_c0: ATP phosphohydrolase (taurine-importing) | H2O [cytosol] + ATP [cytosol] + Taurine [extracellular] -> ADP [cytosol] + Phosphate [cytosol] + H+ [cytosol] + Taurine [cytosol] | several | 3.6.3.36, 3.A.1.17.- | NMGHJI_13405 or NMGHJI_13705 | -
rxn05175_c0: spermidine transport via ABC system | H2O [cytosol] + ATP [cytosol] + Spermidine [extracellular] -> ADP [cytosol] + Phosphate [cytosol] + H+ [cytosol] + Spermidine [cytosol] | several | 3.6.3.31 | (NMGHJI_11630 or NMGHJI_11645) and NMGHJI_11620 and (NMGHJI_06655 or NMGHJI_11635) and (NMGHJI_11625 or NMGHJI_11640) and (NMGHJI_11635 or NMGHJI_11650) | -
rxn05183_c0: D-methionine transport via ABC system | H2O [cytosol] + ATP [cytosol] + D-Methionine [extracellular] -> ADP [cytosol] + Phosphate [cytosol] + H+ [cytosol] + D-Methionine [cytosol] | several | 7.4.2.j | NMGHJI_14980 and NMGHJI_14975 | -
rxn05217_c0: Aspartate-H+ symport | L-Aspartate [extracellular] + H+ [extracellular] <-> L-Aspartate [cytosol] + H+ [cytosol] | several | - | NMGHJI_07205 | -
rxn05496_c0: L-alanine transport in via proton symport | L-Alanine [extracellular] + H+ [extracellular] <-> L-Alanine [cytosol] + H+ [cytosol] | several | - | NMGHJI_05735 or NMGHJI_11930 | -
rxn05215_c0: Alanine-Sodium symporter | L-Alanine [extracellular] + Na+ [extracellular] <-> L-Alanine [cytosol] + Na+ [cytosol] | several | - | NMGHJI_05735 or NMGHJI_11930 | -
rxn12848_c0: Gly-Cys ABC transporters | H2O [cytosol] + ATP [cytosol] + Gly-Cys [extracellular] -> ADP [cytosol] + Phosphate [cytosol] + H+ [cytosol] + Gly-Cys [cytosol] | several | 3.A.1.5.- | (NMGHJI_00485 or NMGHJI_17970 or NMGHJI_19220) and (NMGHJI_00490 or NMGHJI_15980 or NMGHJI_16025 or NMGHJI_17965 or NMGHJI_19215) | -
rxn05163_c0: putrescine transport via ABC system | H2O [cytosol] + ATP [cytosol] + Putrescine [extracellular] -> ADP [cytosol] + Phosphate [cytosol] + H+ [cytosol] + Putrescine [cytosol] | several | 3.6.3.31 | (NMGHJI_11630 or NMGHJI_11645) and NMGHJI_11620 and (NMGHJI_06655 or NMGHJI_11635) and (NMGHJI_11625 or NMGHJI_11640) and (NMGHJI_11635 or NMGHJI_11650) | -
rxn05202_c0: Xanthine ion-coupled transport | H+ [extracellular] + XAN [extracellular] <-> H+ [cytosol] + XAN [cytosol] | several | 2.A.40.-.- | NMGHJI_04365 or NMGHJI_14935 | -
rxn05645_c0: riboflavin transport in via proton symport | H+ [extracellular] + Riboflavin [extracellular] <-> H+ [cytosol] + Riboflavin [cytosol] | several | - | NMGHJI_17825 | -
rxn05173_c0: L-arabinose transport via ABC system | H2O [cytosol] + ATP [cytosol] + L-Arabinose [extracellular] -> ADP [cytosol] + Phosphate [cytosol] + H+ [cytosol] + L-Arabinose [cytosol] | several | - | NMGHJI_16680 and NMGHJI_16685 and NMGHJI_18370 and NMGHJI_16690 | -
rxn05608_c0: ATP phosphohydrolase (disaccharide-importing) | H2O [cytosol] + ATP [cytosol] + Amylotriose [extracellular] -> ADP [cytosol] + Phosphate [cytosol] + H+ [cytosol] + Amylotriose [cytosol] | several | 3.6.3.18 | NMGHJI_01085 and NMGHJI_01090 | -
rxn05148_c0: Heme transport via ABC system | H2O [cytosol] + ATP [cytosol] + Heme [extracellular] -> ADP [cytosol] + Phosphate [cytosol] + Heme [cytosol] + H+ [cytosol] | several | - | NMGHJI_21170 | -
rxn05494_c0: D-alanine transport via proton symport | H+ [extracellular] + D-Alanine [extracellular] <-> H+ [cytosol] + D-Alanine [cytosol] | several | 2.A.3.1.- | NMGHJI_05735 or NMGHJI_11930 | -
rxn05170_c0: Maltose-ABC transport | H2O [cytosol] + ATP [cytosol] + Maltose [extracellular] -> ADP [cytosol] + Phosphate [cytosol] + H+ [cytosol] + Maltose [cytosol] | several | 3.6.3.18, 3.6.3.19, 3.A.1.1.- | (NMGHJI_01085 and NMGHJI_01090) or ((NMGHJI_00280 or NMGHJI_04880) and (NMGHJI_00275 or NMGHJI_04875 or NMGHJI_16155)) or ((NMGHJI_00990 or NMGHJI_03480 or NMGHJI_04755 or NMGHJI_05075 or NMGHJI_15660 or NMGHJI_18360 or NMGHJI_18580 or NMGHJI_18740) and (NMGHJI_03475 or NMGHJI_04650 or NMGHJI_04750 or NMGHJI_05070 or NMGHJI_18365) and NMGHJI_18370) | -
rxn05594_c0: Isethionate transport via ABC system | H2O [cytosol] + ATP [cytosol] + Isethionate [extracellular] -> ADP [cytosol] + Phosphate [cytosol] + H+ [cytosol] + Isethionate [cytosol] | several | - | NMGHJI_13405 or NMGHJI_13705 | -
rxn05512_c0: butanesulfonate transport via ABC system | H2O [cytosol] + ATP [cytosol] + butanesulfonate [extracellular] -> ADP [cytosol] + Phosphate [cytosol] + H+ [cytosol] + butanesulfonate [cytosol] | several | - | NMGHJI_13405 or NMGHJI_13705 | -
rxn05559_c0: formate transport in via proton symport | Formate [extracellular] + H+ [extracellular] <-> Formate [cytosol] + H+ [cytosol] | several | - | NMGHJI_06700 | -
rxn05153_c0: sulfate-transporting ATPase | H2O [cytosol] + ATP [cytosol] + Sulfate [extracellular] -> ADP [cytosol] + Phosphate [cytosol] + Sulfate [cytosol] + H+ [cytosol] | several | 3.6.3.25 | NMGHJI_19010 and NMGHJI_19005 and NMGHJI_19015 and NMGHJI_19000 | -
rxn05209_c0: Proton sodium antiport | H+ [cytosol] + Na+ [extracellular] <-> H+ [extracellular] + Na+ [cytosol] | several | - | NMGHJI_11275 or NMGHJI_18770 | -
rxn05613_c0: L-methionine S-oxide transport via ABC system | H2O [cytosol] + ATP [cytosol] + L-Methionine S-oxide [extracellular] -> ADP [cytosol] + Phosphate [cytosol] + H+ [cytosol] + L-Methionine S-oxide [cytosol] | several | - | NMGHJI_14980 and NMGHJI_14975 | -
rxn05599_c0: cysteate transport via ABC system | H2O [cytosol] + ATP [cytosol] + L-Cysteate [extracellular] -> ADP [cytosol] + Phosphate [cytosol] + H+ [cytosol] + L-Cysteate [cytosol] | several | - | NMGHJI_13405 or NMGHJI_13705 | -
rxn05226_c0: D-glucose transport via PEP:Pyr PTS | D-Glucose [extracellular] + Phosphoenolpyruvate [cytosol] -> Pyruvate [cytosol] + D-glucose-6-phosphate [cytosol] | several | - | (NMGHJI_02745 or NMGHJI_11915 or NMGHJI_15215) and NMGHJI_11135 and (NMGHJI_11615 or NMGHJI_12430) and NMGHJI_12435 | -
rxn05313_c0: phosphate transport in/out via three Na+ symporter | Phosphate [extracellular] + 3 Na+ [extracellular] -> Phosphate [cytosol] + 3 Na+ [cytosol] | several | 2.A.58.-.- | NMGHJI_03440 or NMGHJI_18170 | -
rxn05620_c0: MOPS transport via ABC system | H2O [cytosol] + ATP [cytosol] + MOPS [extracellular] -> ADP [cytosol] + Phosphate [cytosol] + H+ [cytosol] + MOPS [cytosol] | several | - | NMGHJI_13405 or NMGHJI_13705 | -
rxn05656_c0: sulfoacetate transport via ABC system | H2O [cytosol] + ATP [cytosol] + Sulfoacetate [extracellular] -> ADP [cytosol] + Phosphate [cytosol] + H+ [cytosol] + Sulfoacetate [cytosol] | several | - | NMGHJI_13405 or NMGHJI_13705 | -
rxn05616_c0: magnesium transport in/out via permease (no H+) | Mg [cytosol] <-> Mg [extracellular] | several | 1.A.35.-.- | NMGHJI_16060 or NMGHJI_07410 | -
rxn05179_c0: nonpolar-amino-acid-transporting ATPase | H2O [cytosol] + ATP [cytosol] + L-Isoleucine [extracellular] -> ADP [cytosol] + Phosphate [cytosol] + H+ [cytosol] + L-Isoleucine [cytosol] | several | 3.6.3.22 | NMGHJI_16795 and NMGHJI_16800 and NMGHJI_16790 and NMGHJI_16810 and NMGHJI_16805 | -
rxn05223_c0: Biotin ABC transporter | H2O [cytosol] + ATP [cytosol] + BIOT [extracellular] -> ADP [cytosol] + Phosphate [cytosol] + H+ [cytosol] + BIOT [cytosol] | several | - | NMGHJI_06925 and (NMGHJI_06175 or NMGHJI_17725) | -
rxn05187_c0: Vitamin ABC transport | H2O [cytosol] + ATP [cytosol] + Vitamin B12 [extracellular] -> ADP [cytosol] + Phosphate [cytosol] + H+ [cytosol] + Vitamin B12 [cytosol] | several | - | (NMGHJI_01905 or NMGHJI_03405 or NMGHJI_09165) and (NMGHJI_01910 or NMGHJI_03400 or NMGHJI_09160) and (NMGHJI_03410 or NMGHJI_09170) | -
rxn05621_c0: methanesulfonate transport via ABC system | H2O [cytosol] + ATP [cytosol] + methanesulfonate [extracellular] -> ADP [cytosol] + Phosphate [cytosol] + H+ [cytosol] + methanesulfonate [cytosol] | several | - | NMGHJI_13405 or NMGHJI_13705 | -
rxn05197_c0: Uracil permease | H+ [extracellular] + Uracil [extracellular] <-> H+ [cytosol] + Uracil [cytosol] | several | 2.A.40.-.- | NMGHJI_14935 | -
rxn05168_c0: nonpolar-amino-acid-transporting ATPase | H2O [cytosol] + ATP [cytosol] + L-Valine [extracellular] -> ADP [cytosol] + Phosphate [cytosol] + H+ [cytosol] + L-Valine [cytosol] | several | 3.6.3.22 | NMGHJI_16795 and NMGHJI_16800 and NMGHJI_16790 and NMGHJI_16810 and NMGHJI_16805 | -
rxn05147_c0: D-Glucose-ABC transport | H2O [cytosol] + ATP [cytosol] + D-Glucose [extracellular] -> ADP [cytosol] + Phosphate [cytosol] + D-Glucose [cytosol] + H+ [cytosol] | several | 7.5.2.- | NMGHJI_18370 | -
rxn18575_c0: ATP phosphohydrolase (disaccharide-importing) | H2O [cytosol] + ATP [cytosol] + Sucrose [extracellular] -> ADP [cytosol] + Phosphate [cytosol] + H+ [cytosol] + Sucrose [cytosol] | several | 3.6.3.18 | NMGHJI_15860 and NMGHJI_15855 and NMGHJI_15865 | -
rxn08676_c0: Reduced glutathione via ABC system (periplasm) | H2O [cytosol] + ATP [cytosol] + GSH [extracellular] -> ADP [cytosol] + Phosphate [cytosol] + GSH [cytosol] + H+ [cytosol] | several | 7.4.2.i | NMGHJI_17985 | -
rxn08070_c0: Adenosylcobalamin transport via ABC system (periplasm) | H2O [cytosol] + ATP [cytosol] + Calomide [extracellular] -> ADP [cytosol] + Phosphate [cytosol] + H+ [cytosol] + Calomide [cytosol] | several | 3.6.3.33 | (NMGHJI_01905 or NMGHJI_03405 or NMGHJI_09165) and (NMGHJI_01910 or NMGHJI_03400 or NMGHJI_09160) and (NMGHJI_03410 or NMGHJI_09170) | -
rxn08098_c0: D-alanyl-D-alanine (DalaDala) transport via ABC system (periplasm) | H2O [cytosol] + ATP [cytosol] + Ala-Ala [extracellular] -> ADP [cytosol] + Phosphate [cytosol] + H+ [cytosol] + Ala-Ala [cytosol] | several | 3.6.3.23 | NMGHJI_17975 and NMGHJI_00835 and NMGHJI_00840 and (NMGHJI_00825 or NMGHJI_16040) and (NMGHJI_00820 or NMGHJI_16045) | -
rxn08192_c0: Cob(1)alamin transport via ABC system (periplasm) | H2O [cytosol] + ATP [cytosol] + Cbl [extracellular] -> ADP [cytosol] + Phosphate [cytosol] + H+ [cytosol] + Cbl [cytosol] | several | 3.6.3.33 | (NMGHJI_01905 or NMGHJI_03405 or NMGHJI_09165) and (NMGHJI_01910 or NMGHJI_03400 or NMGHJI_09160) and (NMGHJI_03410 or NMGHJI_09170) | -
rxn08869_c0: maltohexaose transport via ABC system (periplasm) | H2O [cytosol] + ATP [cytosol] + Maltohexaose [extracellular] -> ADP [cytosol] + Phosphate [cytosol] + H+ [cytosol] + Maltohexaose [cytosol] | several | - | NMGHJI_01085 and NMGHJI_01090 | -
rxn09001_c0: Nitrate reductase (Ubiquinol-8) (periplasm) | H+ [extracellular] + Nitrate [cytosol] + Ubiquinol-8 [cytosol] -> H2O [cytosol] + Nitrite [cytosol] + Ubiquinone-8 [cytosol] | several | 1.7.99.4 | NMGHJI_15925 | -
rxn08153_c0: arginine/ornithine antiporter (periplasm) | L-Arginine [extracellular] + Ornithine [cytosol] <-> L-Arginine [cytosol] + Ornithine [extracellular] | several | - | NMGHJI_18525 or NMGHJI_21045 | -
rxn08241_c0: cobalt (Co+2) transport via diffusion (extracellular to periplasm) | Co2+ [cytosol] <-> Co2+ [extracellular] | several | - | NMGHJI_07410 | -
rxn08234_c0: chloride (Cl-1) transport via diffusion (extracellular to periplasm) | Cl- [extracellular] <-> Cl- [cytosol] | several | - | NMGHJI_07500 or NMGHJI_21465 | -
rxn08715_c0: Mercury (Hg+2) ABC transporter (periplasm) | H2O [cytosol] + ATP [cytosol] + Hg2+ [cytosol] -> ADP [cytosol] + Phosphate [cytosol] + H+ [cytosol] + Hg2+ [extracellular] | several | - | NMGHJI_00625 or NMGHJI_09380 or NMGHJI_09395 or NMGHJI_10645 or NMGHJI_16390 or NMGHJI_16400 or NMGHJI_20825 | -
rxn09171_c0: Na+/Propionate symporter (periplasm) | Propionate [extracellular] + Na+ [extracellular] <-> Propionate [cytosol] + Na+ [cytosol] | several | - | NMGHJI_06520 | -
rxa45615_c0: rxa45615_c | 2 H+ [cytosol] + 3 Na+ [cytosol] + 2 Reducedferredoxin [cytosol] + Methanophenazine [cytosol] <-> 2 H+ [extracellular] + 3 Na+ [extracellular] + 2 Oxidizedferredoxin [cytosol] + Dihydromethanophenazine [cytosol] | several | - | NMGHJI_08965 or NMGHJI_08960 or NMGHJI_08950 or NMGHJI_08970 or NMGHJI_08975 or NMGHJI_08955 | -
rxn10470_c0: Methanethiol Transport | MTTL [extracellular] <-> MTTL [cytosol] | several | - | - | -
rxn05319_c0: H2Ot5 | H2O [extracellular] <-> H2O [cytosol] | several | - | - | -
rxn05730_c0: Tetrathionate transport in via proton symport | H+ [extracellular] + Tetrathionate [extracellular] <-> H+ [cytosol] + Tetrathionate [cytosol] | several | - | - | -
rxn05488_c0: acetate reversible transport via proton symport | Acetate [extracellular] + H+ [extracellular] <-> Acetate [cytosol] + H+ [cytosol] | several | 2.A.1.13.- | - | -
rxn05195_c0: ATP phosphohydrolase (ferric-ion-transporting) | H2O [cytosol] + ATP [cytosol] + fe3 [extracellular] -> ADP [cytosol] + Phosphate [cytosol] + H+ [cytosol] + fe3 [cytosol] | several | 3.6.3.30, 7.2.2.e | - | -
rxn05468_c0: O2 transport via diffusion | O2 [extracellular] -> O2 [cytosol] | several | - | - | -
rxn10570_c0: Methanol diffusion | Methanol [extracellular] <-> Methanol [cytosol] | several | - | - | -
rxn05467_c0: CO2 transporter via diffusion | CO2 [extracellular] <-> CO2 [cytosol] | several | - | - | -
rxn08428_c0: ethanol transport via diffusion (extracellular to periplasm) | Ethanol [cytosol] <-> Ethanol [extracellular] | several | - | - | -
rxn39175_c0: TrnRxn_cpd03662 | n-Butanol [cytosol] <-> n-Butanol [extracellular] | several | - | - | -
rxn08032_c0: acetaldehyde transport via diffusion (extracellular to periplasm) | Acetaldehyde [cytosol] <-> Acetaldehyde [extracellular] | several | - | - | -
rxn08691_c0: hydrogen transport via diffusion (extracellular to periplasm) | H2 [cytosol] <-> H2 [extracellular] | several | - | - | -
rxn08350_c0: D-lactate transport via proton symport (periplasm) | H+ [extracellular] + D-Lactate [extracellular] <-> H+ [cytosol] + D-Lactate [cytosol] | several | - | - | -
rxn07919_c0: (R)-Propane-1,2-diol transport via diffusion (extracellular to periplasm) | (R)-1,2-Propanediol [cytosol] <-> (R)-1,2-Propanediol [extracellular] | several | - | - | -
rxn08689_c0: h2s transport (periplasm) | H2S [cytosol] <-> H2S [extracellular] | several | - | - | -
rxn09260_c0: sulfite transport via diffusion (extracellular to periplasm) | Sulfite [cytosol] <-> Sulfite [extracellular] | several | - | - | -
rxn05612_c0: melibiose transport in via symport | H+ [extracellular] + Melibiose [extracellular] -> H+ [cytosol] + Melibiose [cytosol] | several | - | - | -
rxn10481_c0: Copper transport via ABC system | H2O [cytosol] + ATP [cytosol] + Cu2+ [extracellular] -> ADP [cytosol] + Phosphate [cytosol] + Cu2+ [cytosol] + H+ [cytosol] | several | - | NMGHJI_00625 or NMGHJI_09380 or NMGHJI_09395 or NMGHJI_10645 or NMGHJI_16390 or NMGHJI_16400 or NMGHJI_20825 | -
rxn05528_c0: Copper-transporting ATPase | H2O [cytosol] + ATP [cytosol] + Cu2+ [cytosol] -> ADP [cytosol] + Phosphate [cytosol] + Cu2+ [extracellular] + H+ [cytosol] | several | 3.6.3.-, 3.6.3.4, 3.A.3.-.- | NMGHJI_00625 or NMGHJI_09380 or NMGHJI_09395 or NMGHJI_10645 or NMGHJI_16390 or NMGHJI_16400 or NMGHJI_20825 | -
rxn05555_c0: iron (II) transport via ABC system | H2O [cytosol] + ATP [cytosol] + Fe2+ [extracellular] -> ADP [cytosol] + Phosphate [cytosol] + H+ [cytosol] + Fe2+ [cytosol] | several | - | NMGHJI_09055 or NMGHJI_09360 or NMGHJI_16370 | -
rxn08475_c0: iron (II) transport via diffusion (extracellular to periplasm) | Fe2+ [cytosol] <-> Fe2+ [extracellular] | several | - | NMGHJI_09055 or NMGHJI_09360 or NMGHJI_16370 or NMGHJI_09055 or NMGHJI_09360 or NMGHJI_16370 | -
rxn05150_c0: zinc transport via ABC system | H2O [cytosol] + ATP [cytosol] + Zn2+ [extracellular] -> ADP [cytosol] + Phosphate [cytosol] + Zn2+ [cytosol] + H+ [cytosol] | several | 3.A.1.15.-, 7.2.2.s | NMGHJI_14635 | -
rxn09388_c0: Zn2+-exporting ATPase | H2O [cytosol] + ATP [cytosol] + Zn2+ [cytosol] <-> ADP [cytosol] + Phosphate [cytosol] + Zn2+ [extracellular] + H+ [cytosol] | several | 3.6.3.5, 7.2.2.j | NMGHJI_12910 | -
rxn43657_c0: Zn2+:proton symport | Zn2+ [extracellular] + H+ [extracellular] -> Zn2+ [cytosol] + H+ [cytosol] | several | - | NMGHJI_17715 | -
rxn05176_c0: thiosulfate transport via ABC system | H2O [cytosol] + ATP [cytosol] + H2S2O3 [extracellular] -> ADP [cytosol] + Phosphate [cytosol] + H+ [cytosol] + H2S2O3 [cytosol] | several | 3.6.3.25, 7.3.2.d | NMGHJI_19015 and NMGHJI_19000 | -
rxn09330_c0: thiosulfate transport via diffusion (extracellular to periplasm) | H2S2O3 [cytosol] <-> H2S2O3 [extracellular] | several | - | - | -

Genes: NMGHJI_06700, NMGHJI_18470, NMGHJI_00795, NMGHJI_14980, NMGHJI_14975, NMGHJI_00625, NMGHJI_09380, NMGHJI_09395, NMGHJI_10645, NMGHJI_16390, NMGHJI_16400, NMGHJI_20825, NMGHJI_16695, NMGHJI_19135, NMGHJI_19130, NMGHJI_05065, NMGHJI_19140, NMGHJI_11615, NMGHJI_12430, NMGHJI_12435, NMGHJI_12910, NMGHJI_06520, NMGHJI_11920, NMGHJI_07205, NMGHJI_19070, NMGHJI_19120, NMGHJI_18770, NMGHJI_16795, NMGHJI_16800, NMGHJI_16790, NMGHJI_16810, NMGHJI_16805, NMGHJI_20925, NMGHJI_21355, NMGHJI_21360, NMGHJI_17975, NMGHJI_00835, NMGHJI_00840, NMGHJI_00825, NMGHJI_16040, NMGHJI_00820, NMGHJI_16045, NMGHJI_17880, NMGHJI_06815, NMGHJI_00500, NMGHJI_17980, NMGHJI_13405, NMGHJI_13705, NMGHJI_09055, NMGHJI_09360, NMGHJI_16370, NMGHJI_14425, NMGHJI_14420, NMGHJI_18400, NMGHJI_18410, NMGHJI_18395, NMGHJI_18405, NMGHJI_00485, NMGHJI_01900, NMGHJI_02805, NMGHJI_03310, NMGHJI_03390, NMGHJI_03770, NMGHJI_03800, NMGHJI_04160, NMGHJI_04255, NMGHJI_04455, NMGHJI_05255, NMGHJI_06155, NMGHJI_06865, NMGHJI_07495, NMGHJI_07640, NMGHJI_08050, NMGHJI_09700, NMGHJI_09815, NMGHJI_09825, NMGHJI_10940, NMGHJI_10985, NMGHJI_10990, NMGHJI_11335, NMGHJI_11415, NMGHJI_12565, NMGHJI_12990, NMGHJI_13400, NMGHJI_13700, NMGHJI_15330, NMGHJI_15640, NMGHJI_16025, NMGHJI_16030, NMGHJI_16455, NMGHJI_16475, NMGHJI_16685, NMGHJI_17600, NMGHJI_18440, NMGHJI_19365, NMGHJI_19865, NMGHJI_19985, NMGHJI_21640, NMGHJI_14985, NMGHJI_14635, NMGHJI_00220, NMGHJI_11630, NMGHJI_11645, NMGHJI_11620, NMGHJI_06655, NMGHJI_11635, NMGHJI_11625, NMGHJI_11640, NMGHJI_11650, NMGHJI_11970, NMGHJI_20940, NMGHJI_05735, NMGHJI_11930, NMGHJI_17970, NMGHJI_19220, NMGHJI_00490, NMGHJI_15980, NMGHJI_17965, NMGHJI_19215, NMGHJI_04365, NMGHJI_14935, NMGHJI_17825, NMGHJI_16680, NMGHJI_18370, NMGHJI_16690, NMGHJI_01085, NMGHJI_01090, NMGHJI_21170, NMGHJI_00280, NMGHJI_04880, NMGHJI_00275, NMGHJI_04875, NMGHJI_16155, NMGHJI_00990, NMGHJI_03480, NMGHJI_04755, NMGHJI_05075, NMGHJI_15660, NMGHJI_18360, NMGHJI_18580, NMGHJI_18740, NMGHJI_03475, NMGHJI_04650, NMGHJI_04750, NMGHJI_05070, NMGHJI_18365, NMGHJI_19010, NMGHJI_19005, NMGHJI_19015, NMGHJI_19000, NMGHJI_11275, NMGHJI_02745, NMGHJI_11915, NMGHJI_15215, NMGHJI_11135, NMGHJI_03440, NMGHJI_18170, NMGHJI_16060, NMGHJI_07410, NMGHJI_06925, NMGHJI_06175, NMGHJI_17725, NMGHJI_01905, NMGHJI_03405, NMGHJI_09165, NMGHJI_01910, NMGHJI_03400, NMGHJI_09160, NMGHJI_03410, NMGHJI_09170, NMGHJI_07965, NMGHJI_07955, NMGHJI_07960, NMGHJI_15860, NMGHJI_15855, NMGHJI_15865, NMGHJI_17985, NMGHJI_15925, NMGHJI_18525, NMGHJI_21045, NMGHJI_07500, NMGHJI_21465, NMGHJI_17715, NMGHJI_08965, NMGHJI_08960, NMGHJI_08950, NMGHJI_08970, NMGHJI_08975, NMGHJI_08955